One subsystem of AGORA2 Bacillus thuringiensis serovar andalousiensis BGSC 4AW1, a genome-scale metabolic model of Bacillus thuringiensis serovar andalousiensis BGSC 4AW1, version 2.01: 4 reactions and 5 genes.

1. Adenine Phosphoribosyltransferase, EC 2.4.2.7, 2.4.2.8
   Adenine + 5-Phospho-alpha-D-ribose 1-diphosphate => AMP + Diphosphate  (cytosol)
   Genes: BTHUR0009_RS21190
   Rhea 16612; KEGG R00190; MetaNetX MNXR95482

2. Guanine Phosphoribosyltransferase, EC 2.4.2.22, 2.4.2.7, 2.4.2.8
   Guanine + 5-Phospho-alpha-D-ribose 1-diphosphate => GMP + Diphosphate  (cytosol)
   Genes: BTHUR0009_RS23330 or BTHUR0009_RS00330
   Rhea 25427; KEGG R01229; MetaNetX MNXR100409

3. Hypoxanthine Phosphoribosyltransferase (Hypoxanthine), EC 2.4.2.8
   Hypoxanthine + 5-Phospho-alpha-D-ribose 1-diphosphate => IMP + Diphosphate  (cytosol)
   Genes: BTHUR0009_RS23330 or BTHUR0009_RS00330
   Rhea 17976; KEGG R01132; MetaNetX MNXR100752

4. uracil phosphoribosyltransferase, EC 2.4.2.9
   5-Phospho-alpha-D-ribose 1-diphosphate + uracil => Diphosphate + UMP  (cytosol)
   Genes: BTHUR0009_RS19160 and (BTHUR0009_RS25765 or BTHUR0009_RS19160)
   KEGG R00966; MetaNetX MNXR105142

Genes: BTHUR0009_RS21190, BTHUR0009_RS23330, BTHUR0009_RS00330, BTHUR0009_RS19160, BTHUR0009_RS25765

Subsystem: Nucleotide salvage pathway